Thiamine metabolism in Helicobacter pylori Hp P 25d
Subsystem of AGORA2 Helicobacter pylori Hp P 25d, a genome-scale metabolic model of Helicobacter pylori Hp P 25d, version 2.01. It holds 7 reactions and 11 genes.
Reactions are grouped by the subsystem they have in other AGORA2 strains.

reaction | equation | compartment | EC | gene rule | PMID
hydroxyethylthiazole kinase | 4-Methyl-5-(2-hydroxyethyl)-thiazole + ATP → 4-Methyl-5-(2-phosphoethyl)-thiazole + ADP + proton | cytoplasm | 2.7.1.50 | AYS40_RS06000 or WP_000910660.1 | -
thiamine-phosphate diphosphorylase | 2-Methyl-4-amino-5-hydroxymethylpyrimidine diphosphate + 4-Methyl-5-(2-phosphoethyl)-thiazole + proton → Diphosphate + Thiamin monophosphate | cytoplasm | 2.5.1.3 | AYS40_RS05990 | -
Thiamine-phosphate diphosphorylase | 2-Methyl-4-amino-5-hydroxymethylpyrimidine diphosphate + 4-Methyl-5-[2-(phosphonooxy)ethyl]-1,3-thiazole-2-carboxylate + 2 proton ⇌ Carbon dioxide + Diphosphate + Thiamin monophosphate | cytoplasm | - | 992112.3.1240_5.peg | -
hydroxymethylpyrimidine kinase (ATP) | 4-Amino-5-hydroxymethyl-2-methylpyrimidine + ATP → 4-Amino-2-methyl-5-phosphomethylpyrimidine + ADP + proton | cytoplasm | 2.7.1.49 | AYS40_RS05995 | -
phosphomethylpyrimidine kinase | 4-Amino-2-methyl-5-phosphomethylpyrimidine + ATP → 2-Methyl-4-amino-5-hydroxymethylpyrimidine diphosphate + ADP | cytoplasm | 2.7.4.7 | 992112.3.1241_18.peg | -
thiazole phosphate synthesis | ATP + L-cysteine + 1-deoxy-D-xylulose 5-phosphate + L-tyrosine → 4-Hydroxy-benzyl alcohol + 4-Methyl-5-(2-phosphoethyl)-thiazole + L-alanine + AMP + Carbon dioxide + Water + proton + Diphosphate | cytoplasm | - | unknown genes and AYS40_RS05840 and unknown gene and (AYS40_RS02285 or WP_001147562.1 or AYS40_RS04080) | -
Thiamin Pyrophosphokinase (Ec 2.7.6.2) | ATP + Thiamin → AMP + proton + Thiamine diphosphate | cytoplasm | 2.7.6.2 | AYS40_RS02570 | -